Vitamin B6 metabolism in Saccharomyces cerevisiae S288C
Subsystem of Saccharomyces cerevisiae S288C_GCF_000146045.2.seed (wupeng1998/PEAR), a genome-scale metabolic model of Saccharomyces cerevisiae S288C. It holds 8 reactions and 11 genes.
The model file names no subsystems; reactions are grouped by the subsystem or pathway that their identifiers have in BiGG, VMH, KEGG or MetaCyc, so a group may be only a fragment of its pathway.

1. ATP:pyridoxal 5'-phosphotransferase, EC 2.7.1.35
   ATP + Pyridoxal → ADP + Pyridoxal phosphate + H+  (cytosol)
   Genes: NP_014424.1 or NP_010885.1

2. O-Phospho-4-hydroxy-L-threonine phospho-lyase (adding water), EC 4.2.3.1
   H2O + 4-(Phosphonooxy)-threonine → Phosphate + 4-Hydroxy-L-threonine  (cytosol)
   Genes: NP_009982.1

3. ATP:pyridoxine 5'-phosphotransferase, EC 2.7.1.-, 2.7.1.35
   ATP + Pyridoxol → ADP + H+ + Pyridoxine phosphate  (cytosol)
   Genes: NP_014424.1 or NP_010885.1

4. Pyridoxine 5-phosphate:oxygen oxidoreductase (deaminating), EC 1.4.3.5
   O2 + Pyridoxine phosphate → Pyridoxal phosphate + H2O2  (cytosol)
   Genes: NP_009591.1

5. ATP:pyridoxal 5'-phosphotransferase, EC 2.7.1.35
   ATP + PM → ADP + H+ + Pyridoxamine phosphate  (cytosol)
   Genes: NP_014424.1 or NP_010885.1

6. Pyridoxamine-5'-phosphate:oxygen oxidoreductase (deaminating), EC 1.4.3.5
   H2O + O2 + Pyridoxamine phosphate → NH3 + Pyridoxal phosphate + H2O2  (cytosol)
   Genes: NP_009591.1

7. Pyridoxal 5-phosphate synthase
   L-Glutamine + Glyceraldehyde3-phosphate + D-Ribulose5-phosphate → 3 H2O + Phosphate + Pyridoxal phosphate + L-Glutamate + H+  (cytosol)
   Genes: NP_116595.1 or NP_014065.1 or NP_013813.1 or NP_014066.1 or NP_013814.1 or NP_116596.1

8. O-Phospho-4-hydroxy-L-threonine:2-oxoglutarate aminotransferase, EC 2.6.1.52
   2-Oxoglutarate + 4-(Phosphonooxy)-threonine ⇌ L-Glutamate + 2-Oxo-3-hydroxy-4-phosphobutanoate  (cytosol)
   Genes: NP_014827.3

Genes: NP_009591.1, NP_014424.1, NP_010885.1, NP_009982.1, NP_116595.1, NP_014065.1, NP_013813.1, NP_014066.1, NP_013814.1, NP_116596.1, NP_014827.3